One subsystem of Path2Models BMID000000142448, a genome-scale metabolic model of Mycobacterium tuberculosis (strain ATCC 35801 / TMC 107 / Erdman): 5 reactions and 4 genes.
The model assigns no subsystems; reactions are grouped by the KEGG pathway of their KEGG reaction, so a group may be only a fragment of its pathway. Arrows are two-way because the pipeline did not curate directions.

1. R02601, EC 4.2.1.-, 4.2.1.80
   H2O + 2-Hydroxy-2,4-pentadienoate <-> 4-hydroxy-2-oxopentanoate  (intracellular)
   Genes: ERDMAN_3880

2. 4-hydroxy-2-oxopentanoate pyruvate-lyase (acetaldehyde-forming), EC 4.1.3.39
   pyruvate + acetaldehyde <-> 4-hydroxy-2-oxopentanoate  (intracellular)
   Genes: ERDMAN_3810 or ERDMAN_3878

3. acetaldehyde:NAD+ oxidoreductase (CoA-acetylating), EC 1.2.1.10
   H(+) + NADH(2-) + acetyl-CoA(4-) <-> CoA + acetaldehyde + NAD(+)  (intracellular)
   Genes: ERDMAN_3879

4. R05297, EC 4.2.1.132, 4.2.1.80
   2-Hydroxy-cis-hex-2,4-dienoate + H2O <-> 4-hydroxy-2-oxohexanoate  (intracellular)
   Genes: ERDMAN_3880

5. R05298, EC 4.1.3.-, 4.1.3.39
   pyruvate + propanal <-> 4-hydroxy-2-oxohexanoate  (intracellular)
   Genes: ERDMAN_3810 or ERDMAN_3878

Genes: ERDMAN_3810, ERDMAN_3878, ERDMAN_3880, ERDMAN_3879

Subsystem: Xylene degradation